Metabolism of lipids (systemsomicslab/MSLipidMapper): genome-scale metabolic model of an organism or community that the file does not name
File lipid-pathway.sbml in the GitHub repository systemsomicslab/MSLipidMapper.
This event has been computationally inferred from an event that has been demonstrated in another species.The inference is based on the homology mapping from PANTHER. Briefly, reactions for which all involved PhysicalEntities (in input, output and catalyst) have a mapped orthologue/paralogue (for complexes at least 75% of components must have a mapping) are inferred to the other species. High level events are also inferred for these events to allow for easier navigation.More details and caveats of the event inference in Reactome. For details on PANTHER see also: http://www.pantherdb.org/about.jsp

The model has 675 reactions, 1348 metabolites and 0 genes. Metabolites by compartment: cytosol 434, endoplasmic reticulum membrane 224, mitochondrial matrix 137, peroxisomal matrix 95, plasma membrane 76, Golgi membrane 63, lysosomal lumen 59, endoplasmic reticulum lumen 57, extracellular region 40, nucleoplasm 34, mitochondrial inner membrane 30, mitochondrial outer membrane 20, peroxisomal membrane 14, Golgi lumen 12, early endosome membrane 12, mitochondrial intermembrane space 9, nuclear envelope 8, late endosome membrane 6, lipid droplet 6, multivesicular body, internal vesicle membrane 4, cytoplasm 3, lysosomal membrane 2, cytoplasmic vesicle membrane 1, transport vesicle 1, lamellar body membrane 1.
The model file names no subsystems; reactions are grouped by the subsystem or pathway that their identifiers have in BiGG, VMH, KEGG or MetaCyc, so a group may be only a fragment of its pathway.

Subsystems (reactions, genes):
- Reactions with no subsystem: 411, 0
- Transport: 264, 0